# Phenylalanine, tyrosine and tryptophan biosynthesis - Leishmania sp. Ghana 2012 LV757
KEGG pathway leis00400
Organism: Leishmania sp. Ghana 2012 LV757 (Eukaryotes > Protists > Euglenozoa > Kinetoplasts)
Projected from a reference pathway through KEGG orthologs, so not all of it need apply to this organism.
Class: Metabolism > Amino acid metabolism

Reactions
* Phenylpyruvate <=> L-Phenylalanine. L-Phenylalanine + 2-Oxoglutarate <=> Phenylpyruvate + L-Glutamate (R00694, EC 2.6.1.1, 2.6.1.5). Catalysed by tyrosine aminotransferase: GH5_00252 (94175902), GH5_00254 (94175904), GH5_00255 (94175905); aspartate aminotransferase, cytoplasmic: GH5_00852 (94176481); aspartate aminotransferase, mitochondrial: GH5_04785 (94180205).
* 3-(4-Hydroxyphenyl)pyruvate <=> L-Tyrosine. L-Tyrosine + 2-Oxoglutarate <=> 3-(4-Hydroxyphenyl)pyruvate + L-Glutamate (R00734, EC 2.6.1.1, 2.6.1.5). Catalysed by tyrosine aminotransferase: GH5_00252, GH5_00254, GH5_00255; aspartate aminotransferase, cytoplasmic: GH5_00852; aspartate aminotransferase, mitochondrial: GH5_04785.
* L-Phenylalanine => L-Tyrosine. Tetrahydrobiopterin + L-Phenylalanine + Oxygen <=> Dihydrobiopterin + L-Tyrosine + H2O (R01795, EC 1.14.16.1). Catalysed by phenylalanine-4-hydroxylase: GH5_04001 (94179456).
